Cardiolipin Biosynthesis CL(i-12:0/i-20:0/i-15:0/i-19:0) (SMP0053821, PW054729)

Organism: Homo sapiens
Category: Disease

Summary
Cardiolipin (CL) is an important component of the inner mitochondrial membrane where it constitutes about 20% of the total lipid composition. It is essential for the optimal function of numerous enzymes that are involved in mitochondrial energy metabolism. (Wikipedia) Cardiolipin biosynthesis occurs mainly in the mitochondria, but there also exists an alternative synthesis route for CDP-diacylglycerol that takes place in the endoplasmic reticulum. This second route may supplement this pathway. All membrane-localized enzymes are coloured dark green in the image. First, dihydroxyacetone phosphate (or glycerone phosphate) from glycolysis is used by the cytosolic enzyme glycerol-3-phosphate dehydrogenase [NAD(+)] to synthesize sn-glycerol 3-phosphate. Second, the mitochondrial outer membrane enzyme glycerol-3-phosphate acyltransferase esterifies an acyl-group to the sn-1 position of sn-glycerol 3-phosphate to form 1-acyl-sn-glycerol 3-phosphate (lysophosphatidic acid or LPA). Third, the enzyme 1-acyl-sn-glycerol-3-phosphate acyltransferase converts LPA into phosphatidic acid (PA or 1,2-diacyl-sn-glycerol 3-phosphate) by esterifying an acyl-group to the sn-2 position of the glycerol backbone. PA is then transferred to the inner mitochondrial membrane to continue cardiolipin synthesis. Fourth, magnesium-dependent phosphatidate cytidylyltransferase catalyzes the conversion of PA into CDP-diacylglycerol. Fifth, CDP-diacylglycerol--glycerol-3-phosphate 3-phosphatidyltransferase synthesizes phosphatidylglycerophosphate (PGP). Sixth, phosphatidylglycerophosphatase and protein-tyrosine phosphatase dephosphorylates PGP to form phosphatidylglycerol (PG). Last, cardiolipin synthase catalyzes the synthesis of cardiolipin by transferring a phosphatidyl group from a second CDP-diacylglycerol to PG. It requires a divalent metal cation cofactor. Newly synthesized cardiolipins undergo remodeling, a process carried out by the enzyme tafazzin. A mutated tafazzin gene disrupts this post-synthetic remodeling and causes Barth syndrome (BTHS), an X-linked human disease (PMID: 16973164). BTHS patients seem to lack acyl specificity and consequently, many potential cardiolipin species can exist (PMID: 16226238).

Reactions and transport
1. NADH + Dihydroxyacetone phosphate + Hydrogen Ion => NAD + Glycerol 3-phosphate; catalysed by Glycerol-3-phosphate dehydrogenase [NAD(+)], cytoplasmic (GPD1)
2. Isododecanoyl-CoA + Glycerol 3-phosphate => Coenzyme A + LPA(i-12:0/0:0); catalysed by Glycerol-3-phosphate acyltransferase 1, mitochondrial (GPAM)
3. LPA(i-12:0/0:0) + Isoeicosanoyl-CoA => Coenzyme A + PA(i-12:0/i-20:0); catalysed by 1-acyl-sn-glycerol-3-phosphate acyltransferase epsilon (AGPAT5)
4. Cytidine triphosphate + PA(i-12:0/i-20:0) => CDP-DG(i-12:0/i-20:0) + Pyrophosphate; catalysed by Phosphatidate cytidylyltransferase 2 (CDS2); EC 2.7.7.41
5. CDP-DG(i-12:0/i-20:0) + Glycerol 3-phosphate => Cytidine monophosphate + PGP(i-12:0/i-20:0); catalysed by CDP-diacylglycerol--glycerol-3-phosphate 3-phosphatidyltransferase, mitochondrial (PGS1); EC 2.7.8.5
6. Water + PGP(i-12:0/i-20:0) => Phosphate + PG(i-12:0/i-20:0); catalysed by Phosphatidylglycerophosphatase and protein-tyrosine phosphatase 1 (PTPMT1)
7. CDP-DG(i-15:0/i-19:0) + PG(i-12:0/i-20:0) => Cytidine monophosphate + CL(i-12:0/i-20:0/i-15:0/i-19:0); catalysed by Cardiolipin synthase (CRLS1)

Linked pathways
Glycolysis via Dihydroxyacetone phosphate

Proteins
Phosphatidate cytidylyltransferase 2 (CDS2, O95674); Cardiolipin synthase (CRLS1, Q9UJA2); CDP-diacylglycerol--glycerol-3-phosphate 3-phosphatidyltransferase, mitochondrial (PGS1, Q32NB8); Glycerol-3-phosphate acyltransferase 1, mitochondrial (GPAM, Q9HCL2); Glycerol-3-phosphate dehydrogenase [NAD(+)], cytoplasmic (GPD1, P21695); Phosphatidylglycerophosphatase and protein-tyrosine phosphatase 1 (PTPMT1, Q8WUK0); 1-acyl-sn-glycerol-3-phosphate acyltransferase epsilon (AGPAT5, Q9NUQ2)

Metabolites
CDP-DG(i-12:0/i-20:0); CDP-DG(i-15:0/i-19:0); CL(i-12:0/i-20:0/i-15:0/i-19:0); Coenzyme A; Cytidine monophosphate; Cytidine triphosphate; Dihydroxyacetone phosphate; Glycerol 3-phosphate; Hydrogen Ion; Isododecanoyl-CoA; Isoeicosanoyl-CoA; LPA(i-12:0/0:0); NAD; NADH; PA(i-12:0/i-20:0); PG(i-12:0/i-20:0); PGP(i-12:0/i-20:0); Phosphate; Pyrophosphate; Water

References
PMID 16678169, PMID 21173190, PMID 22409430, PMID 18238778, PMID 16460752, PMID 24549054, PMID 7772607, PMID 14702039, PMID 17974005